Fatty acid degradation in an organism or community that the file does not name
Subsystem of The Consensus Genome-Scale Metabolic Model of Yeast (rpazuki/Organisms-Of-Interest), a genome-scale metabolic model of an organism or community that the file does not name. It holds 89 reactions and 10 genes.

1. acetyl-CoA C-acyltransferase (palmitoyl-CoA) (r_0100), EC 2.3.1.16
   3-oxooctadecanoyl-CoA + coenzyme A => acetyl-CoA + palmitoyl-CoA  (peroxisome)
   Genes: YIL160C [Fusarium_graminearum@Seq_12608]

2. acyl-CoA oxidase (hexadecanoyl-CoA) (r_0123), EC 1.3.3.6
   oxygen + palmitoyl-CoA => hexadec-2-enoyl-CoA + hydrogen peroxide  (peroxisome)
   Genes: YGL205W [Fusarium_graminearum@Seq_12212]

3. fatty-acid--CoA ligase (hexadecanoate) (r_0402), EC 6.2.1.3
   ATP + coenzyme A + palmitate <=> AMP + diphosphate + palmitoyl-CoA  (peroxisome)
   Genes: YER015W [Fusarium_graminearum@Seq_8008]

4. acetyl-CoA C-acyltransferase (tetracosanoyl-CoA) (r_0101), EC 2.3.1.16
   3-oxohexacosanoyl-CoA + coenzyme A => acetyl-CoA + tetracosanoyl-CoA  (peroxisome)
   Genes: YIL160C [Fusarium_graminearum@Seq_12608]

5. acyl-CoA oxidase (tetracosanoyl-CoA) (r_2241), EC 1.3.3.6
   oxygen + tetracosanoyl-CoA => hydrogen peroxide + trans-tetracos-2-enoyl-CoA  (peroxisome)
   Genes: YGL205W [Fusarium_graminearum@Seq_12212]
   Evidence: PMID 12697341

6. acetyl-CoA C-acyltransferase (myristoyl-CoA) (r_0102), EC 2.3.1.16
   3-oxopalmitoyl-CoA + coenzyme A => acetyl-CoA + myristoyl-CoA  (peroxisome)
   Genes: YIL160C [Fusarium_graminearum@Seq_12608]

7. acyl-CoA oxidase (tetradecanoyl-CoA) (r_0125), EC 1.3.3.6
   myristoyl-CoA + oxygen => hydrogen peroxide + trans-tetradec-2-enoyl-CoA  (peroxisome)
   Genes: YGL205W [Fusarium_graminearum@Seq_12212]

8. fatty-acid--CoA ligase (tetradecanoate) (r_0412), EC 6.2.1.3
   ATP + coenzyme A + myristate <=> AMP + diphosphate + myristoyl-CoA  (peroxisome)
   Genes: YER015W [Fusarium_graminearum@Seq_8008]

9. acetyl-CoA C-acetyltransferase (r_0103), EC 2.3.1.9
   2 acetyl-CoA <=> acetoacetyl-CoA + coenzyme A  (cytoplasm)
   Genes: YPL028W [Fusarium_graminearum@Seq_6741]

10. acetyl-CoA C-acetyltransferase (r_0104), EC 2.3.1.9
   2 acetyl-CoA <=> acetoacetyl-CoA + coenzyme A  (mitochondrion)
   Genes: YPL028W [Fusarium_graminearum@Seq_6741]

11. acetyl-CoA C-acyltransferase (lauroyl-CoA) (r_0105), EC 2.3.1.16
   3-oxotetradecanoyl-CoA + coenzyme A => acetyl-CoA + lauroyl-CoA  (peroxisome)
   Genes: YIL160C [Fusarium_graminearum@Seq_12608]

12. acyl-CoA oxidase (dodecanoyl-CoA) (r_0121), EC 1.3.3.6
   lauroyl-CoA + oxygen => hydrogen peroxide + trans-dodec-2-enoyl-CoA  (peroxisome)
   Genes: YGL205W [Fusarium_graminearum@Seq_12212]

13. fatty-acid--CoA ligase (dodecanoate) (r_0400), EC 6.2.1.3
   ATP + coenzyme A + laurate <=> AMP + diphosphate + lauroyl-CoA  (peroxisome)
   Genes: YER015W [Fusarium_graminearum@Seq_8008]

14. acetyl-CoA C-acyltransferase (octanoyl-CoA) (r_0106), EC 2.3.1.16
   3-oxodecanoyl-CoA + coenzyme A => acetyl-CoA + octanoyl-CoA  (peroxisome)
   Genes: YIL160C [Fusarium_graminearum@Seq_12608]

15. fatty-acid--CoA ligase (octanoate) (r_0410), EC 6.2.1.3
   ATP + coenzyme A + octanoate <=> AMP + diphosphate + octanoyl-CoA  (peroxisome)
   Genes: YER015W [Fusarium_graminearum@Seq_8008]

16. acyl-CoA oxidase (octanoyl-CoA) (r_2238), EC 1.3.3.6
   octanoyl-CoA + oxygen => hydrogen peroxide + trans-oct-2-enoyl-CoA  (peroxisome)
   Genes: YGL205W [Fusarium_graminearum@Seq_12212]
   Evidence: PMID 12697341

17. acetyl-CoA C-acyltransferase (decanoyl-CoA) (r_0107), EC 2.3.1.16
   3-oxolauroyl-CoA + coenzyme A => acetyl-CoA + decanoyl-CoA  (peroxisome)
   Genes: YIL160C [Fusarium_graminearum@Seq_12608]

18. acyl-CoA oxidase (decanoyl-CoA) (r_0120), EC 1.3.3.6
   decanoyl-CoA + oxygen => hydrogen peroxide + trans-dec-2-enoyl-CoA  (peroxisome)
   Genes: YGL205W [Fusarium_graminearum@Seq_12212]

19. fatty-acid--CoA ligase (decanoate) (r_0399), EC 6.2.1.3
   ATP + coenzyme A + decanoate <=> AMP + decanoyl-CoA + diphosphate  (peroxisome)
   Genes: YER015W [Fusarium_graminearum@Seq_8008]

20. acyl-CoA oxidase (hexacosanoyl-CoA) (r_0122), EC 1.3.3.6
   hexacosanoyl-CoA + oxygen => hydrogen peroxide + trans-hexacos-2-enoyl-CoA  (peroxisome)
   Genes: YGL205W [Fusarium_graminearum@Seq_12212]

21. mitochondrial alcohol dehydrogenase (r_0165), EC 1.1.1.1
   acetaldehyde + H+ + NADH => ethanol + NAD  (mitochondrion)
   Genes: YMR083W [Fusarium_graminearum@Seq_10890] or YMR083W [Fusarium_graminearum@Seq_4153] or YGL256W [Fusarium_graminearum@Seq_7502]
   Evidence: PMID 12499363

22. aldehyde dehydrogenase (2-methylbutanol, NAD) (r_0166), EC 1.1.1.-, 1.1.1.1, 1.1.1.284
   2-methylbutanal + H+ + NADH => 2-methylbutanol + NAD  (cytoplasm)
   Genes: YMR083W [Fusarium_graminearum@Seq_10890] or YDL168W [Fusarium_graminearum@Seq_1299] or YMR083W [Fusarium_graminearum@Seq_4153]
   Evidence: PMID 12702265

23. aldehyde dehydrogenase (2-methylbutanol, NAD) (r_0167), EC 1.1.1.1
   2-methylbutanal + H+ + NADH => 2-methylbutanol + NAD  (mitochondrion)
   Genes: YMR083W [Fusarium_graminearum@Seq_10890] or YMR083W [Fusarium_graminearum@Seq_4153] or YGL256W [Fusarium_graminearum@Seq_7502]
   Evidence: PMID 12499363

24. aldehyde dehydrogenase (2-phenylethanol, NAD) (r_0169), EC 1.1.1.-, 1.1.1.1, 1.1.1.284
   H+ + NADH + phenylacetaldehyde => 2-phenylethanol + NAD  (cytoplasm)
   Genes: YMR083W [Fusarium_graminearum@Seq_10890] or YDL168W [Fusarium_graminearum@Seq_1299] or YMR083W [Fusarium_graminearum@Seq_4153]
   Evidence: PMID 12702265

25. aldehyde dehydrogenase (2-phenylethanol, NAD) (r_0170), EC 1.1.1.1
   H+ + NADH + phenylacetaldehyde => 2-phenylethanol + NAD  (mitochondrion)
   Genes: YMR083W [Fusarium_graminearum@Seq_10890] or YMR083W [Fusarium_graminearum@Seq_4153] or YGL256W [Fusarium_graminearum@Seq_7502]
   Evidence: PMID 12499363

26. aldehyde dehydrogenase (acetylaldehyde, NAD) (r_0174), EC 1.2.1.5
   acetaldehyde + H2O + NAD => acetate + 2 H+ + NADH  (mitochondrion)
   Genes: YER073W [Fusarium_graminearum@Seq_10488] or YER073W [Fusarium_graminearum@Seq_11692] or YER073W [Fusarium_graminearum@Seq_5634]
   Evidence: PMID 15256563

27. aldehyde dehydrogenase (acetylaldehyde, NADP) (r_0175), EC 1.2.1.5
   acetaldehyde + H2O + NADP(+) => acetate + 2 H+ + NADPH  (mitochondrion)
   Genes: YER073W [Fusarium_graminearum@Seq_10488] or YER073W [Fusarium_graminearum@Seq_11692] or YER073W [Fusarium_graminearum@Seq_5634]
   Evidence: PMID 15256563

28. aldehyde dehydrogenase (indole-3-acetaldehyde, NAD) (r_0176), EC 1.2.1.5
   H2O + indol-3-ylacetaldehyde + NAD => 2 H+ + indole-3-acetate + NADH  (mitochondrion)
   Genes: YER073W [Fusarium_graminearum@Seq_10488] or YER073W [Fusarium_graminearum@Seq_11692] or YER073W [Fusarium_graminearum@Seq_5634]

29. aldehyde dehydrogenase (indole-3-acetaldehyde, NADP) (r_0177), EC 1.2.1.4
   H2O + indol-3-ylacetaldehyde + NADP(+) => 2 H+ + indole-3-acetate + NADPH  (cytoplasm)
   Genes: YER073W [Fusarium_graminearum@Seq_10488] or YER073W [Fusarium_graminearum@Seq_11692] or YER073W [Fusarium_graminearum@Seq_5634]

30. aldehyde dehydrogenase (indole-3-acetaldehyde, NADP) (r_0178), EC 1.2.1.5
   H2O + indol-3-ylacetaldehyde + NADP(+) => 2 H+ + indole-3-acetate + NADPH  (mitochondrion)
   Genes: YER073W [Fusarium_graminearum@Seq_10488] or YER073W [Fusarium_graminearum@Seq_11692] or YER073W [Fusarium_graminearum@Seq_5634]
   Evidence: PMID 9675847

31. aldehyde dehydrogenase (isoamyl alcohol, NAD) (r_0179), EC 1.1.1.-, 1.1.1.1, 1.1.1.284
   3-methylbutanal + H+ + NADH => isoamylol + NAD  (cytoplasm)
   Genes: YMR083W [Fusarium_graminearum@Seq_10890] or YDL168W [Fusarium_graminearum@Seq_1299] or YMR083W [Fusarium_graminearum@Seq_4153]
   Evidence: PMID 12702265

32. aldehyde dehydrogenase (isoamyl alcohol, NAD) (r_0180), EC 1.1.1.1
   3-methylbutanal + H+ + NADH => isoamylol + NAD  (mitochondrion)
   Genes: YMR083W [Fusarium_graminearum@Seq_10890] or YMR083W [Fusarium_graminearum@Seq_4153] or YGL256W [Fusarium_graminearum@Seq_7502]
   Evidence: PMID 12499363

33. aldehyde dehydrogenase (isobutyl alcohol, NAD) (r_0182), EC 1.1.1.-, 1.1.1.1, 1.1.1.284
   H+ + isobutyraldehyde + NADH => isobutanol + NAD  (cytoplasm)
   Genes: YMR083W [Fusarium_graminearum@Seq_10890] or YDL168W [Fusarium_graminearum@Seq_1299] or YMR083W [Fusarium_graminearum@Seq_4153]
   Evidence: PMID 12702265

34. aldehyde dehydrogenase (isobutyl alcohol, NAD) (r_0183), EC 1.1.1.1
   H+ + isobutyraldehyde + NADH => isobutanol + NAD  (mitochondrion)
   Genes: YMR083W [Fusarium_graminearum@Seq_10890] or YMR083W [Fusarium_graminearum@Seq_4153] or YGL256W [Fusarium_graminearum@Seq_7502]
   Evidence: PMID 12499363

35. aldehyde dehydrogenase (tryptophol, NAD) (r_0186), EC 1.1.1.-, 1.1.1.1, 1.1.1.284
   H+ + indol-3-ylacetaldehyde + NADH => NAD + tryptophol  (cytoplasm)
   Genes: YMR083W [Fusarium_graminearum@Seq_10890] or YDL168W [Fusarium_graminearum@Seq_1299] or YMR083W [Fusarium_graminearum@Seq_4153]
   Evidence: PMID 12702265

36. aldehyde dehydrogenase (tryptophol, NAD) (r_0187), EC 1.1.1.1
   H+ + indol-3-ylacetaldehyde + NADH => NAD + tryptophol  (mitochondrion)
   Genes: YMR083W [Fusarium_graminearum@Seq_10890] or YMR083W [Fusarium_graminearum@Seq_4153] or YGL256W [Fusarium_graminearum@Seq_7502]
   Evidence: PMID 12499363

37. Aminobutyraldehyde dehydrogenase (r_0201), EC 1.2.1.5
   4-aminobutanal + H2O + NAD => gamma-aminobutyrate + 2 H+ + NADH  (mitochondrion)
   Genes: YER073W [Fusarium_graminearum@Seq_10488] or YER073W [Fusarium_graminearum@Seq_11692] or YER073W [Fusarium_graminearum@Seq_5634]

38. formaldehyde dehydrogenase (r_0443), EC 1.1.1.-, 1.1.1.1, 1.1.1.284
   formaldehyde + glutathione + NAD => H+ + NADH + S-formylglutathione  (cytoplasm)
   Genes: YDL168W [Fusarium_graminearum@Seq_1299]

39. fatty-acid--CoA ligase (dodecanoate), ER membrane (r_2194), EC 6.2.1.3
   coenzyme A + ATP + laurate <=> lauroyl-CoA + AMP + diphosphate  (endoplasmic reticulum membrane)
   Genes: YOR317W [Fusarium_graminearum@Seq_10949] or YOR317W [Fusarium_graminearum@Seq_8222]
   Evidence: PMID 22345606

40. fatty-acid--CoA ligase (tetradecanoate), ER membrane (r_2195), EC 6.2.1.3
   coenzyme A + ATP + myristate <=> myristoyl-CoA + AMP + diphosphate  (endoplasmic reticulum membrane)
   Genes: YOR317W [Fusarium_graminearum@Seq_10949] or YOR317W [Fusarium_graminearum@Seq_8222]
   Evidence: PMID 22345606

41. fatty-acid--CoA ligase (hexadecanoate), ER membrane (r_2196), EC 6.2.1.3
   coenzyme A + ATP + palmitate <=> palmitoyl-CoA + AMP + diphosphate  (endoplasmic reticulum membrane)
   Genes: YOR317W [Fusarium_graminearum@Seq_10949] or YOR317W [Fusarium_graminearum@Seq_8222]
   Evidence: PMID 22345606

42. fatty-acid--CoA ligase (hexadecenoate), ER membrane (r_2197), EC 6.2.1.3
   coenzyme A + ATP + palmitoleate <=> palmitoleoyl-CoA(4-) + AMP + diphosphate  (endoplasmic reticulum membrane)
   Genes: YOR317W [Fusarium_graminearum@Seq_10949] or YOR317W [Fusarium_graminearum@Seq_8222]
   Evidence: PMID 22345606

43. fatty-acid--CoA ligase (octadecanoate), ER membrane (r_2198), EC 6.2.1.3
   coenzyme A + ATP + stearate <=> stearoyl-CoA + AMP + diphosphate  (endoplasmic reticulum membrane)
   Genes: YOR317W [Fusarium_graminearum@Seq_10949] or YOR317W [Fusarium_graminearum@Seq_8222]
   Evidence: PMID 22345606

44. fatty-acid--CoA ligase (octadecenoate), ER membrane (r_2199), EC 6.2.1.3
   coenzyme A + ATP + oleate <=> oleoyl-CoA + AMP + diphosphate  (endoplasmic reticulum membrane)
   Genes: YOR317W [Fusarium_graminearum@Seq_10949] or YOR317W [Fusarium_graminearum@Seq_8222]
   Evidence: PMID 22345606

45. fatty-acid--CoA ligase (dodecanoate), lipid particle (r_2200), EC 6.2.1.3
   coenzyme A + ATP + laurate <=> diphosphate + AMP + lauroyl-CoA  (lipid particle)
   Genes: YOR317W [Fusarium_graminearum@Seq_10949] or YOR317W [Fusarium_graminearum@Seq_8222]
   Evidence: PMID 22345606

46. fatty-acid--CoA ligase (tetradecanoate), lipid particle (r_2201), EC 6.2.1.3
   coenzyme A + ATP + myristate <=> diphosphate + AMP + myristoyl-CoA  (lipid particle)
   Genes: YOR317W [Fusarium_graminearum@Seq_10949] or YOR317W [Fusarium_graminearum@Seq_8222]
   Evidence: PMID 22345606

47. fatty-acid--CoA ligase (hexadecanoate), lipid particle (r_2202), EC 6.2.1.3
   coenzyme A + ATP + palmitate <=> diphosphate + AMP + palmitoyl-CoA  (lipid particle)
   Genes: YOR317W [Fusarium_graminearum@Seq_10949] or YOR317W [Fusarium_graminearum@Seq_8222]
   Evidence: PMID 22345606

48. fatty-acid--CoA ligase (hexadecenoate), lipid particle (r_2203), EC 6.2.1.3
   coenzyme A + ATP + palmitoleate <=> diphosphate + AMP + palmitoleoyl-CoA(4-)  (lipid particle)
   Genes: YOR317W [Fusarium_graminearum@Seq_10949] or YOR317W [Fusarium_graminearum@Seq_8222]
   Evidence: PMID 22345606

49. fatty-acid--CoA ligase (octadecanoate), lipid particle (r_2204), EC 6.2.1.3
   coenzyme A + ATP + stearate <=> diphosphate + AMP + stearoyl-CoA  (lipid particle)
   Genes: YOR317W [Fusarium_graminearum@Seq_10949] or YOR317W [Fusarium_graminearum@Seq_8222]
   Evidence: PMID 22345606

50. fatty-acid--CoA ligase (octadecenoate), lipid particle (r_2205), EC 6.2.1.3
   coenzyme A + ATP + oleate <=> diphosphate + AMP + oleoyl-CoA  (lipid particle)
   Genes: YOR317W [Fusarium_graminearum@Seq_10949] or YOR317W [Fusarium_graminearum@Seq_8222]
   Evidence: PMID 22345606

51. fatty-acid--CoA ligase (hexadecenoate), peroxisome (r_2206), EC 6.2.1.3
   ATP + coenzyme A + palmitoleate <=> AMP + diphosphate + palmitoleoyl-CoA(4-)  (peroxisome)
   Genes: YER015W [Fusarium_graminearum@Seq_8008]
   Evidence: PMID 22345606

52. acyl-CoA oxidase (palmitoleoyl-CoA) (r_2242), EC 1.3.3.6
   oxygen + palmitoleoyl-CoA(4-) => hydrogen peroxide + trans-2,cis-9-hexadecadienoyl-CoA  (peroxisome)
   Genes: YGL205W [Fusarium_graminearum@Seq_12212]
   Evidence: PMID 12697341

53. fatty-acid--CoA ligase (octadecanoate), peroxisome (r_2207), EC 6.2.1.3
   ATP + coenzyme A + stearate <=> AMP + diphosphate + stearoyl-CoA  (peroxisome)
   Genes: YER015W [Fusarium_graminearum@Seq_8008]
   Evidence: PMID 22345606

54. acyl-CoA oxidase (octadecanoyl-CoA) (r_0124), EC 1.3.3.6
   oxygen + stearoyl-CoA => hydrogen peroxide + trans-octadec-2-enoyl-CoA  (peroxisome)
   Genes: YGL205W [Fusarium_graminearum@Seq_12212]

55. fatty-acid--CoA ligase (octadecenoate), peroxisome (r_2208), EC 6.2.1.3
   ATP + coenzyme A + oleate <=> AMP + diphosphate + oleoyl-CoA  (peroxisome)
   Genes: YER015W [Fusarium_graminearum@Seq_8008]
   Evidence: PMID 22345606

56. acyl-CoA oxidase (oleoyl-CoA) (r_2245), EC 1.3.3.6
   oleoyl-CoA + oxygen => hydrogen peroxide + trans-2,cis-9-octadecadienoyl-CoA  (peroxisome)
   Genes: YGL205W [Fusarium_graminearum@Seq_12212]
   Evidence: PMID 12697341

57. fatty-acid--CoA ligase (arachidate), cell envelope (r_2209), EC 6.2.1.3
   ATP + coenzyme A + arachidate <=> AMP + diphosphate + icosanoyl-CoA  (cell envelope)
   Genes: YOR317W [Fusarium_graminearum@Seq_10949] or YOR317W [Fusarium_graminearum@Seq_8222]
   Evidence: PMID 22345606

58. fatty-acid--CoA ligase (behenate), cell envelope (r_2210), EC 6.2.1.3
   ATP + coenzyme A + behenate <=> AMP + diphosphate + docosanoyl-CoA  (cell envelope)
   Genes: YOR317W [Fusarium_graminearum@Seq_10949] or YOR317W [Fusarium_graminearum@Seq_8222]
   Evidence: PMID 22345606

59. fatty-acid--CoA ligase (lignoceric acid), cell envelope (r_2211), EC 6.2.1.3
   ATP + coenzyme A + lignoceric acid <=> AMP + diphosphate + tetracosanoyl-CoA  (cell envelope)
   Genes: YOR317W [Fusarium_graminearum@Seq_10949] or YOR317W [Fusarium_graminearum@Seq_8222]
   Evidence: PMID 22345606

60. fatty-acid--CoA ligase (cerotic acid), cell envelope (r_2212), EC 6.2.1.3
   ATP + coenzyme A + cerotic acid <=> AMP + diphosphate + hexacosanoyl-CoA  (cell envelope)
   Genes: YOR317W [Fusarium_graminearum@Seq_10949] or YOR317W [Fusarium_graminearum@Seq_8222]
   Evidence: PMID 22345606

61. acetyl-CoA C-acyltransferase (acetyl-CoA) (r_2283), EC 2.3.1.16
   coenzyme A + acetoacetyl-CoA => 2 acetyl-CoA  (peroxisome)
   Genes: YIL160C [Fusarium_graminearum@Seq_12608]
   Evidence: PMID 12697341

62. acetyl-CoA C-acyltransferase (butanoyl-CoA) (r_2284), EC 2.3.1.16
   coenzyme A + 3-oxohexanoyl-CoA => acetyl-CoA + butanoyl-CoA  (peroxisome)
   Genes: YIL160C [Fusarium_graminearum@Seq_12608]
   Evidence: PMID 12697341

63. acyl-CoA oxidase (butanoyl-CoA) (r_2236), EC 1.3.3.6
   oxygen + butanoyl-CoA => hydrogen peroxide + but-2-enoyl-CoA  (peroxisome)
   Genes: YGL205W [Fusarium_graminearum@Seq_12212]
   Evidence: PMID 12697341

64. acetyl-CoA C-acyltransferase (hexanoyl-CoA) (r_2285), EC 2.3.1.16
   coenzyme A + 3-oxooctanoyl-CoA => acetyl-CoA + hexanoyl-CoA  (peroxisome)
   Genes: YIL160C [Fusarium_graminearum@Seq_12608]
   Evidence: PMID 12697341

65. acyl-CoA oxidase (hexanoyl-CoA) (r_2237), EC 1.3.3.6
   oxygen + hexanoyl-CoA => hydrogen peroxide + trans-hex-2-enoyl-CoA  (peroxisome)
   Genes: YGL205W [Fusarium_graminearum@Seq_12212]
   Evidence: PMID 12697341

66. acetyl-CoA C-acyltransferase (stearoyl-CoA) (r_2286), EC 2.3.1.16
   coenzyme A + 3-oxoicosanoyl-CoA => acetyl-CoA + stearoyl-CoA  (peroxisome)
   Genes: YIL160C [Fusarium_graminearum@Seq_12608]
   Evidence: PMID 12697341

67. acetyl-CoA C-acyltransferase (icosanoyl-CoA) (r_2287), EC 2.3.1.16
   coenzyme A + 3-oxodocosanoyl-CoA => acetyl-CoA + icosanoyl-CoA  (peroxisome)
   Genes: YIL160C [Fusarium_graminearum@Seq_12608]
   Evidence: PMID 12697341

68. acyl-CoA oxidase (icosanoyl-CoA) (r_2239), EC 1.3.3.6
   oxygen + icosanoyl-CoA => hydrogen peroxide + trans-icos-2-enoyl-CoA  (peroxisome)
   Genes: YGL205W [Fusarium_graminearum@Seq_12212]
   Evidence: PMID 12697341

69. acetyl-CoA C-acyltransferase (docosanoyl-CoA) (r_2288), EC 2.3.1.16
   coenzyme A + 3-oxotetracosanoyl-CoA => acetyl-CoA + docosanoyl-CoA  (peroxisome)
   Genes: YIL160C [Fusarium_graminearum@Seq_12608]
   Evidence: PMID 12697341

70. acyl-CoA oxidase (docosanoyl-CoA) (r_2240), EC 1.3.3.6
   oxygen + docosanoyl-CoA => hydrogen peroxide + trans-docos-2-enoyl-CoA  (peroxisome)
   Genes: YGL205W [Fusarium_graminearum@Seq_12212]
   Evidence: PMID 12697341

71. acetyl-CoA C-acyltransferase (cis-tetradec-7-enoyl-CoA) (r_2289), EC 2.3.1.16
   coenzyme A + 3-oxo-cis-hexadec-9-enoyl-CoA => acetyl-CoA + cis-tetradec-7-enoyl-CoA  (peroxisome)
   Genes: YIL160C [Fusarium_graminearum@Seq_12608]
   Evidence: PMID 12697341

72. acyl-CoA oxidase (cis-tetradec-7-enoyl-CoA) (r_2243), EC 1.3.3.6
   oxygen + cis-tetradec-7-enoyl-CoA => hydrogen peroxide + trans-2,cis-7-tetradecadienoyl-CoA  (peroxisome)
   Genes: YGL205W [Fusarium_graminearum@Seq_12212]
   Evidence: PMID 12697341

73. acetyl-CoA C-acyltransferase (cis-dodec-5-enoyl-CoA) (r_2290), EC 2.3.1.16
   coenzyme A + 3-oxo-cis-tetradec-7-enoyl-CoA => acetyl-CoA + cis-dodec-5-enoyl-CoA  (peroxisome)
   Genes: YIL160C [Fusarium_graminearum@Seq_12608]
   Evidence: PMID 12697341

74. acyl-CoA oxidase (cis-dodec-5-enoyl-CoA) (r_2244), EC 1.3.3.6
   oxygen + cis-dodec-5-enoyl-CoA => hydrogen peroxide + trans-2,cis-5-dodecadienoyl-CoA  (peroxisome)
   Genes: YGL205W [Fusarium_graminearum@Seq_12212]
   Evidence: PMID 12697341

75. delta3,delta2-enoyl-CoA isomerase (trans-2,cis-5-dodecadienoyl-CoA) (r_2296), EC 5.3.3.8
   trans-2,cis-5-dodecadienoyl-CoA => trans-3,cis-5-dodecadienoyl-CoA  (peroxisome)
   Genes: YLR284C [Fusarium_graminearum@Seq_2163] or YLR284C [Fusarium_graminearum@Seq_2665]
   Evidence: PMID 12697341

76. acetyl-CoA C-acyltransferase (cis-dec-3-enoyl-CoA) (r_2291), EC 2.3.1.16
   coenzyme A + 3-oxo-cis-dodec-5-enoyl-CoA => acetyl-CoA + cis-dec-3-enoyl-CoA  (peroxisome)
   Genes: YIL160C [Fusarium_graminearum@Seq_12608]
   Evidence: PMID 12697341

77. delta3,delta2-enoyl-CoA isomerase (cis-dec-3-enoyl-CoA) (r_2295), EC 5.3.3.8
   cis-dec-3-enoyl-CoA => trans-dec-2-enoyl-CoA  (peroxisome)
   Genes: YLR284C [Fusarium_graminearum@Seq_2163] or YLR284C [Fusarium_graminearum@Seq_2665]
   Evidence: PMID 12697341

78. acetyl-CoA C-acyltransferase (cis-hexadec-7-enoyl-CoA) (r_2292), EC 2.3.1.16
   coenzyme A + 3-oxo-cis-octadec-9-enoyl-CoA => acetyl-CoA + cis-hexadec-7-enoyl-CoA  (peroxisome)
   Genes: YIL160C [Fusarium_graminearum@Seq_12608]
   Evidence: PMID 12697341

79. acyl-CoA oxidase (cis-hexadec-7-enoyl-CoA) (r_2246), EC 1.3.3.6
   oxygen + cis-hexadec-7-enoyl-CoA => hydrogen peroxide + trans-2,cis-7-hexadecadienoyl-CoA  (peroxisome)
   Genes: YGL205W [Fusarium_graminearum@Seq_12212]
   Evidence: PMID 12697341

80. acetyl-CoA C-acyltransferase (cis-tetradec-5-enoyl-CoA) (r_2293), EC 2.3.1.16
   coenzyme A + 3-oxo-cis-hexadec-7-enoyl-CoA => acetyl-CoA + cis-tetradec-5-enoyl-CoA  (peroxisome)
   Genes: YIL160C [Fusarium_graminearum@Seq_12608]
   Evidence: PMID 12697341

81. acyl-CoA oxidase (cis-tetradec-5-enoyl-CoA) (r_2247), EC 1.3.3.6
   oxygen + cis-tetradec-5-enoyl-CoA => hydrogen peroxide + trans-2,cis-5-tetradecadienoyl-CoA  (peroxisome)
   Genes: YGL205W [Fusarium_graminearum@Seq_12212]
   Evidence: PMID 12697341

82. delta3,delta2-enoyl-CoA isomerase (trans-2,cis-5-tetradecadienoyl-CoA) (r_2299), EC 5.3.3.8
   trans-2,cis-5-tetradecadienoyl-CoA => trans-3,cis-5-tetradecadienoyl-CoA  (peroxisome)
   Genes: YLR284C [Fusarium_graminearum@Seq_2163] or YLR284C [Fusarium_graminearum@Seq_2665]
   Evidence: PMID 12697341

83. acetyl-CoA C-acyltransferase (cis-dodec-3-enoyl-CoA) (r_2294), EC 2.3.1.16
   coenzyme A + 3-oxo-cis-tetradec-5-enoyl-CoA => acetyl-CoA + cis-dodec-3-enoyl-CoA  (peroxisome)
   Genes: YIL160C [Fusarium_graminearum@Seq_12608]
   Evidence: PMID 12697341

84. delta3,delta2-enoyl-CoA isomerase (cis-dodec-3-enoyl-CoA) (r_2298), EC 5.3.3.8
   cis-dodec-3-enoyl-CoA => trans-dodec-2-enoyl-CoA  (peroxisome)
   Genes: YLR284C [Fusarium_graminearum@Seq_2163] or YLR284C [Fusarium_graminearum@Seq_2665]
   Evidence: PMID 12697341

85. delta3,delta2-enoyl-CoA isomerase (trans-dodec-3-enoyl-CoA) (r_2297), EC 5.3.3.8
   trans-dodec-3-enoyl-CoA => trans-dodec-2-enoyl-CoA  (peroxisome)
   Genes: YLR284C [Fusarium_graminearum@Seq_2163] or YLR284C [Fusarium_graminearum@Seq_2665]
   Evidence: PMID 12697341

86. delta3,delta2-enoyl-CoA isomerase (trans-tetradec-3-enoyl-CoA) (r_2300), EC 5.3.3.8
   trans-tetradec-3-enoyl-CoA => trans-tetradec-2-enoyl-CoA  (peroxisome)
   Genes: YLR284C [Fusarium_graminearum@Seq_2163] or YLR284C [Fusarium_graminearum@Seq_2665]
   Evidence: PMID 12697341

87. alcohol dehydrogenase (ethanol to acetaldehyde) (r_0163), EC 1.1.1.1
   ethanol + NAD => acetaldehyde + H+ + NADH  (cytoplasm)
   Genes: YMR083W [Fusarium_graminearum@Seq_10890] or YMR083W [Fusarium_graminearum@Seq_4153]
   Evidence: PMID 12702265

88. aldehyde dehydrogenase (acetaldehyde, NADP) (r_0173), EC 1.2.1.4
   acetaldehyde + H2O + NADP(+) => acetate + 2 H+ + NADPH  (cytoplasm)
   Genes: YER073W [Fusarium_graminearum@Seq_10488] or YER073W [Fusarium_graminearum@Seq_11692] or YER073W [Fusarium_graminearum@Seq_5634]
   Evidence: PMID 15256563

89. alcohol dehydrogenase, (acetaldehyde to ethanol) (r_2115), EC 1.1.1.1
   acetaldehyde + H+ + NADH => ethanol + NAD  (cytoplasm)
   Genes: YMR083W [Fusarium_graminearum@Seq_10890] or YMR083W [Fusarium_graminearum@Seq_4153]
   Evidence: PMID 12499363

Genes: YIL160C, YPL028W, YGL205W, YMR083W, YGL256W, YDL168W, YER073W, YER015W, YOR317W, YLR284C